Pathway: Microbial metabolism in diverse environments - Salvia hispanica (chia) (part 2 of 2)
KEGG pathway shis01120
Organism: Salvia hispanica (chia) (Eukaryotes > Plants > Eudicots > Mint family)
Projected from a reference pathway through KEGG orthologs, so not all of it need apply to this organism.

Further reactions
* L-Glutamyl-tRNA(Glu) <=> (S)-4-Amino-5-oxopentanoate. L-Glutamyl-tRNA(Glu) + NADPH + H+ <=> (S)-4-Amino-5-oxopentanoate + tRNA(Glu) + NADP+ (R04109, EC 1.2.1.70). Catalysed by glutamyl-tRNA reductase: 125192017, 125195319, 125222367, 125223581.
* (S)-4-Amino-5-oxopentanoate <=> 5-Aminolevulinate. 5-Aminolevulinate <=> (S)-4-Amino-5-oxopentanoate (R02272, EC 5.4.3.8). Catalysed by glutamate-1-semialdehyde 2,1-aminomutase: 125222760.
* 5-Aminolevulinate <=> Porphobilinogen. 2 5-Aminolevulinate <=> Porphobilinogen + 2 H2O (R00036, EC 4.2.1.24). Catalysed by porphobilinogen synthase: 125207556, 125221837.
* Porphobilinogen <=> Hydroxymethylbilane. 4 Porphobilinogen + H2O <=> Hydroxymethylbilane + 4 Ammonia (R00084, EC 2.5.1.61). Catalysed by hydroxymethylbilane synthase: HEMC (125218891).
* Hydroxymethylbilane <=> Uroporphyrinogen III. Hydroxymethylbilane <=> Uroporphyrinogen III + H2O (R03165, EC 4.2.1.75). Catalysed by uroporphyrinogen-III synthase: HEMD (125221747).
* Uroporphyrinogen III <=> Precorrin 2. 2 S-Adenosyl-L-methionine + Uroporphyrinogen III <=> 2 S-Adenosyl-L-homocysteine + Precorrin 2 (R03194, EC 2.1.1.107). Catalysed by uroporphyrin-III C-methyltransferase: UPM1 (125201510).
* Isocitrate <=> Glyoxylate. Isocitrate <=> Succinate + Glyoxylate (R00479, EC 4.1.3.1). Catalysed by isocitrate/methylisocitrate lyase: 125190439, 125193737.
* Isocitrate <=> 2-Oxoglutarate. Isocitrate + NAD+ <=> 2-Oxoglutarate + CO2 + NADH + H+ (R00709, EC 1.1.1.41). Catalysed by isocitrate dehydrogenase (NAD+): 125187566, 125201564, 125212667, 125215383, 125219710.
* 3-Phospho-D-glycerate <=> 3-Phosphonooxypyruvate. 3-Phospho-D-glycerate + NAD+ <=> 3-Phosphonooxypyruvate + NADH + H+ (R01513, EC 1.1.1.95). Catalysed by D-3-phosphoglycerate dehydrogenase / 2-oxoglutarate reductase: 125195707, 125204933, 125205265, 125207613, 125222424.
* D-Glyceraldehyde 3-phosphate <=> 3-Phospho-D-glycerate. D-Glyceraldehyde 3-phosphate + NADP+ + H2O <=> 3-Phospho-D-glycerate + NADPH + H+ (R01058, EC 1.2.1.9). Catalysed by glyceraldehyde-3-phosphate dehydrogenase (NADP+): ALDH11A3 (125191644).
* D-Fructose 6-phosphate <=> D-Fructose 1,6-bisphosphate. Diphosphate + D-Fructose 6-phosphate <=> Orthophosphate + D-Fructose 1,6-bisphosphate (R00764, EC 2.7.1.90). Catalysed by diphosphate-dependent phosphofructokinase: 125201532, 125218496, 125222902.
* D-Ribose 5-phosphate <=> 5-Phospho-alpha-D-ribose 1-diphosphate. ATP + D-Ribose 5-phosphate <=> AMP + 5-Phospho-alpha-D-ribose 1-diphosphate (R01049, EC 2.7.6.1). Catalysed by ribose-phosphate pyrophosphokinase: 125192322, 125201839, 125208899, 125217787.
* L-Pipecolate <=> (S)-2,3,4,5-Tetrahydropyridine-2-carboxylate. L-Pipecolate + Oxygen <=> (S)-2,3,4,5-Tetrahydropyridine-2-carboxylate + Hydrogen peroxide (R02204, EC 1.5.3.7). Catalysed by sarcosine oxidase / L-pipecolate oxidase: 125212731.
* L-2-Aminoadipate 6-semialdehyde <=> L-2-Aminoadipate. L-2-Aminoadipate 6-semialdehyde + NAD+ + H2O <=> L-2-Aminoadipate + NADH + H+ (R03102, EC 1.2.1.31). Catalysed by aldehyde dehydrogenase family 7 member A1: 125207407, 125208530.
* L-2-Aminoadipate 6-semialdehyde <=> L-2-Aminoadipate. L-2-Aminoadipate 6-semialdehyde + NADP+ + H2O <=> L-2-Aminoadipate + NADPH + H+ (R03103, EC 1.2.1.31). Catalysed by aldehyde dehydrogenase family 7 member A1: 125207407, 125208530.
* L-Serine <=> O-Acetyl-L-serine. L-Serine + Acetyl-CoA <=> O-Acetyl-L-serine + CoA (R00586, EC 2.3.1.30). Catalysed by serine O-acetyltransferase: 125185501, 125191697, SERAT1;1 (125197039), 125200814, 125212543.
* Hydrogen sulfide + O-Acetyl-L-serine <=> Acetate + L-Cysteine. O-Acetyl-L-serine + Hydrogen sulfide <=> L-Cysteine + Acetate (R00897, EC 2.5.1.47). Catalysed by cysteine synthase: 125199746, 125201426, 125222370, 125222397, 125222839, 125223938; L-3-cyanoalanine synthase/ cysteine synthase: CYSC1 (125204161).
* L-Serine <=> 5,10-Methylenetetrahydromethanopterin. L-Serine + 5,6,7,8-Tetrahydromethanopterin <=> 5,10-Methylenetetrahydromethanopterin + Glycine + H2O (R09099, EC 2.1.2.1). Catalysed by glycine hydroxymethyltransferase: 125194130, 125195856, 125199271, SHM1, 125211330, 125213438, 125213784, 125221769.
* 2-Phospho-D-glycerate <=> 3-Phospho-D-glycerate (R01518, EC 5.4.2.11, 5.4.2.12). Catalysed by 2,3-bisphosphoglycerate-dependent phosphoglycerate mutase: 125201233, 125212173; 2,3-bisphosphoglycerate-independent phosphoglycerate mutase: 125186687, 125213545; 2,3-bisphosphoglycerate-dependent phosphoglycerate mutase: 125211952, 125216782.
* alpha-D-Glucose 6-phosphate <=> beta-D-Fructose 6-phosphate (R02740, EC 5.3.1.9). Catalysed by glucose-6-phosphate isomerase: 125200733, PGI1, 125223544.
* Homogentisate <=> 4-Maleylacetoacetate. Homogentisate + Oxygen <=> 4-Maleylacetoacetate (R02519, EC 1.13.11.5). Catalysed by homogentisate 1,2-dioxygenase: HGO (125208682).
* 4-Maleylacetoacetate <=> 4-Fumarylacetoacetate (R03181, EC 5.2.1.2). Catalysed by maleylacetoacetate isomerase: 125201310, 125202178.
* 3-Fumarylpyruvate <=> Fumarate + Pyruvate. 3-Fumarylpyruvate + H2O <=> Fumarate + Pyruvate (R01085, EC 3.7.1.5). Catalysed by acylpyruvate hydrolase: 125207118, 125212698.
* Formate <=> CO2. Formate + NAD+ <=> H+ + CO2 + NADH (R00519, EC 1.17.1.9). Catalysed by formate dehydrogenase: FDH (125199136).
* S-(Hydroxymethyl)glutathione <=> S-Formylglutathione. S-(Hydroxymethyl)glutathione + NAD+ <=> S-Formylglutathione + NADH + H+ (R06983, EC 1.1.1.284). Catalysed by S-(hydroxymethyl)glutathione dehydrogenase / alcohol dehydrogenase: 125197986, 125202459, 125217545, 125217546, 125217547, 125222537, 125222746, 125223826.
* S-Formylglutathione <=> Formate. S-Formylglutathione + H2O <=> Formate + Glutathione (R00527, EC 3.1.2.12). Catalysed by S-formylglutathione hydrolase: SFGH (125205962).
* D-Gluconic acid <=> 6-Phospho-D-gluconate. ATP + D-Gluconic acid <=> ADP + 6-Phospho-D-gluconate (R01737, EC 2.7.1.12). Catalysed by gluconokinase: 125205768.
* L-Aspartate 4-semialdehyde <=> (2S,4S)-4-Hydroxy-2,3,4,5-tetrahydrodipicolinate. L-Aspartate 4-semialdehyde + Pyruvate <=> (2S,4S)-4-Hydroxy-2,3,4,5-tetrahydrodipicolinate + H2O (R10147, EC 4.3.3.7). Catalysed by 4-hydroxy-tetrahydrodipicolinate synthase: 125188631, 125216609, 125222656.
* Xanthine <=> Urate. Xanthine + NAD+ + H2O <=> Urate + NADH + H+ (R02103, EC 1.17.1.4). Catalysed by xanthine dehydrogenase/oxidase: 125223138.
* Urate <=> 5-Hydroxyisourate. Urate + Oxygen + H2O <=> 5-Hydroxyisourate + Hydrogen peroxide (R02106, EC 1.7.3.3). Catalysed by urate oxidase: 125223424.
* (S)-Allantoin <=> Allantoate. (S)-Allantoin + H2O <=> Allantoate (R02425, EC 3.5.2.5). Catalysed by allantoinase: ALN (125216963).
* Urea <=> HCO3- + Ammonia. Urea + 2 H2O <=> HCO3- + 2 Ammonia (R13420, EC 3.5.1.5). Catalysed by urease: URE (125208219).
* Ammonia <=> L-Glutamine. ATP + L-Glutamate + Ammonia <=> ADP + Orthophosphate + L-Glutamine (R00253, EC 6.3.1.2). Catalysed by glutamine synthetase: 125196233, 125201302, 125212375, 125214104, 125214105, GS2 (125222952).
* (S)-Ureidoglycolate <=> Ammonia + CO2. (S)-Ureidoglycolate + H2O <=> Glyoxylate + 2 Ammonia + CO2 (R00469, EC 3.5.1.116). Catalysed by ureidoglycolate amidohydrolase: UAH (125203543).
* Allantoate <=> (S)-Ureidoglycine. Allantoate + H2O <=> (S)-Ureidoglycine + Ammonia + CO2 (R02423, EC 3.5.3.9). Catalysed by allantoate deiminase: 125206887.
* (S)-Ureidoglycine <=> (S)-Ureidoglycolate. (S)-Ureidoglycine + H2O <=> (S)-Ureidoglycolate + Ammonia (R05554, EC 3.5.3.26). Catalysed by (S)-ureidoglycine aminohydrolase: UGLYAH (125193899).
* 1,3,7-Trimethyluric acid <=> 3,6,8-Trimethylallantoin. 1,3,7-Trimethyluric acid + Oxygen + 2 H2O <=> 3,6,8-Trimethylallantoin + CO2 + Hydrogen peroxide (R07981, EC 1.7.3.3). Catalysed by urate oxidase: 125223424.
* Acrylic acid <=> Acrylamide. Acrylic acid + Ammonia <=> Acrylamide + H2O (R05551, EC 3.5.1.4). Catalysed by amidase: 125190782, AMI1 (125201130).
* Sulfate <=> Adenylyl sulfate. ADP + Sulfate <=> Orthophosphate + Adenylyl sulfate (R00530, EC 2.7.7.5). Catalysed by sulfate adenylyltransferase (ADP) / adenylylsulfatase: HINT4 (125187096).
* 3'-Phosphoadenylyl sulfate <=> Adenylyl sulfate. 3'-Phosphoadenylyl sulfate + H2O <=> Adenylyl sulfate + Orthophosphate (R00508, EC 3.1.3.7). Catalysed by 3'(2'), 5'-bisphosphate nucleotidase: 125193037, 125219633, 125220917; 3'(2'), 5'-bisphosphate nucleotidase / inositol polyphosphate 1-phosphatase: 125205534.
* Sulfite <=> Adenylyl sulfate. AMP + Sulfite + Glutathione disulfide <=> Adenylyl sulfate + 2 Glutathione (R05717, EC 1.8.4.9). Catalysed by adenylyl-sulfate reductase (glutathione): 125187933, 125195967, 125213990.
* S-Sulfanylglutathione <=> Sulfite. S-Sulfanylglutathione + Oxygen + H2O <=> Glutathione + Sulfite (R08678, EC 1.13.11.18). Catalysed by sulfur dioxygenase: 125204024.
* Methanethiol <=> Hydrogen sulfide. Methanethiol + Oxygen + H2O <=> Hydrogen sulfide + Formaldehyde + Hydrogen peroxide (R01851, EC 1.8.3.4). Catalysed by methanethiol oxidase: 125195782, 125214594, 125214982, 125215706.
* Thiosulfate <=> Sulfite. Thiosulfate + Cyanide ion <=> Sulfite + Thiocyanate (R01931, EC 2.8.1.1). Catalysed by thiosulfate/3-mercaptopyruvate sulfurtransferase: 125194515, 125197540.
* D-Glucose 1-phosphate <=> UDP-glucose. UTP + D-Glucose 1-phosphate <=> Diphosphate + UDP-glucose (R00289, EC 2.7.7.64, 2.7.7.9). Catalysed by UTP--glucose-1-phosphate uridylyltransferase: 125200932, 125201565, 125214991; UDP-sugar pyrophosphorylase: 125208178, 125218199.
* UDP-glucose <=> UDP-glucuronate. UDP-glucose + H2O + 2 NAD+ <=> UDP-glucuronate + 2 NADH + 2 H+ (R00286, EC 1.1.1.22). Catalysed by UDPglucose 6-dehydrogenase: 125188621, 125203244, 125205398, 125213526, 125219970.
* O-Phospho-L-serine <=> L-Serine. O-Phospho-L-serine + H2O <=> L-Serine + Orthophosphate (R00582, EC 3.1.3.3). Catalysed by phosphoserine phosphatase: PSP (125212441).
* Ethanol <=> Acetaldehyde. Ethanol + NADP+ <=> Acetaldehyde + NADPH + H+ (R00746, EC 1.1.1.2). Catalysed by alcohol dehydrogenase (NADP+): 125193148, 125201378, 125212961, 125217853, 125223205.
* Ethanol <=> Acetaldehyde. Ethanol + NAD+ <=> Acetaldehyde + NADH + H+ (R00754, EC 1.1.1.1). Catalysed by alcohol dehydrogenase: 125188942, 125216349, 125216350, 125223071, 125223072; S-(hydroxymethyl)glutathione dehydrogenase / alcohol dehydrogenase: 125197986, 125202459, 125217545, 125217546, 125217547, 125222537, 125222746, 125223826; alcohol dehydrogenase class-P: ADH1 (125221745), 125222372.
* D-Fructose 1-phosphate <=> Glycerone phosphate. D-Fructose 1-phosphate <=> Glycerone phosphate + D-Glyceraldehyde (R02568, EC 4.1.2.13). Catalysed by fructose-bisphosphate aldolase, class I: 125186428, 125205687, 125214326, 125214346, 125217706, 125221716.
* alpha-D-Glucose <=> beta-D-Glucose (R01602, EC 5.1.3.3). Catalysed by aldose 1-epimerase: 125186739, 125196415, 125198555, 125198602, 125215622.
* beta-D-Glucose <=> beta-D-Glucose 6-phosphate. ATP + beta-D-Glucose <=> ADP + beta-D-Glucose 6-phosphate (R01600, EC 2.7.1.1). Catalysed by hexokinase: 125189227, 125190253, 125191761, HXK3 (125204422), 125208230.
* alpha-D-Glucose <=> alpha-D-Glucose 6-phosphate. ATP + alpha-D-Glucose <=> ADP + alpha-D-Glucose 6-phosphate (R01786, EC 2.7.1.1). Catalysed by hexokinase: 125189227, 125190253, 125191761, HXK3, 125208230.
* D-Glucose 1-phosphate <=> alpha-D-Glucose 6-phosphate (R00959, EC 5.4.2.2). Catalysed by phosphoglucomutase: 125198012, 125214301, 125214412, 125223420.
* Benzoyl phosphate <=> Benzoate. Benzoyl phosphate + H2O <=> Benzoate + Orthophosphate (R01421, EC 3.6.1.7). Catalysed by acylphosphatase: 125212364.
* D-Glucuronate <=> D-Glucuronate 1-phosphate. ATP + D-Glucuronate <=> ADP + D-Glucuronate 1-phosphate (R01476, EC 2.7.1.43). Catalysed by glucuronokinase: 125210806.
* D-Glucuronate 1-phosphate <=> UDP-glucuronate. UTP + D-Glucuronate 1-phosphate <=> Diphosphate + UDP-glucuronate (R01381, EC 2.7.7.64). Catalysed by UDP-sugar pyrophosphorylase: 125208178, 125218199.
* Pyridoxine <=> Pyridoxal. Pyridoxine + NADP+ <=> Pyridoxal + NADPH + H+ (R01708, EC 1.1.1.65). Catalysed by pyridoxine 4-dehydrogenase: PLR1 (125212077).
* Pyridoxamine <=> Pyridoxal. Pyridoxamine + H2O + Oxygen <=> Pyridoxal + Ammonia + Hydrogen peroxide (R01710, EC 1.4.3.5). Catalysed by pyridoxamine 5'-phosphate oxidase: 125209679; pyridoxal 5'-phosphate synthase / NAD(P)H-hydrate epimerase: 125192964, 125209852, 125216535.
* Pyridoxine <=> Pyridoxal. Pyridoxine + Oxygen <=> Pyridoxal + Hydrogen peroxide (R01711, EC 1.4.3.5). Catalysed by pyridoxamine 5'-phosphate oxidase: 125209679; pyridoxal 5'-phosphate synthase / NAD(P)H-hydrate epimerase: 125192964, 125209852, 125216535.
* L-Homoserine <=> O-Phospho-L-homoserine. ATP + L-Homoserine <=> ADP + O-Phospho-L-homoserine (R01771, EC 2.7.1.39). Catalysed by homoserine kinase: 125195653, 125212206.
* O-Phospho-L-homoserine <=> L-Threonine. O-Phospho-L-homoserine + H2O <=> L-Threonine + Orthophosphate (R01466, EC 4.2.3.1). Catalysed by threonine synthase: 125196193, 125198853, 125205741.
* L-Threonine <=> Glycine. L-Threonine <=> Glycine + Acetaldehyde (R00751, EC 4.1.2.48). Catalysed by threonine aldolase: 125203474.
* L-Homoserine <=> L-Aspartate 4-semialdehyde. L-Homoserine + NAD+ <=> L-Aspartate 4-semialdehyde + NADH + H+ (R01773, EC 1.1.1.3). Catalysed by bifunctional aspartokinase / homoserine dehydrogenase 1: 125207168.
* L-Homoserine <=> L-Aspartate 4-semialdehyde. L-Homoserine + NADP+ <=> L-Aspartate 4-semialdehyde + NADPH + H+ (R01775, EC 1.1.1.3). Catalysed by bifunctional aspartokinase / homoserine dehydrogenase 1: 125207168.
* Pectin <=> Pectate. Pectin + n H2O <=> n Methanol + Pectate (R02362, EC 3.1.1.11). Catalysed by pectinesterase: 125186071, 125186832, 125187013, 125187681, 125189802, 125189803, 125190684, 125190724, 125190779, 125193233, 125193531, 125193688, 125194629, 125197367, 125197484, 125198187, 125201902, 125203268, 125204606, 125205402, 125205599, 125205698, 125206823, 125207357, 125208383, 125209045, 125209319, 125209939, 125209941, 125212610, 125213372, 125213767, 125214469, 125214658, 125215162, 125217032, 125217715, 125218357, 125219425, 125219548, 125219549, 125220974, 125221066, 125221071, 125221130, 125221444, 125221695, 125224318.
* Pectate <=> Digalacturonate. Pectate + H2O <=> Digalacturonate + Pectate (R02360, EC 3.2.1.15). Catalysed by polygalacturonase: 125186557, 125187441, 125189127, 125189471, 125189589, 125189779, 125189782, 125190246, 125191049, 125193788, 125193797, 125194703, 125194704, 125195498, 125205511, 125206130, 125206131, 125206467, 125206468, 125206470, 125206882, 125206884, 125208636, 125217142, 125220422, 125220652, 125223829, 125223911, 125224100.
* Digalacturonate <=> D-Galacturonate. Digalacturonate + H2O <=> 2 D-Galacturonate (R07413, EC 3.2.1.67). Catalysed by galacturan 1,4-alpha-galacturonidase: 125186213, 125188208, 125188210, 125188227, 125188239, 125191734, 125191987, 125192002, 125195190, 125203633, 125203984, 125210761, 125210850, 125213794, 125213821, 125214100, 125214318, 125218008.
* Pectate <=> 4-(4-Deoxy-alpha-D-gluc-4-enuronosyl)-D-galacturonate. Pectate <=> 4-(4-Deoxy-alpha-D-gluc-4-enuronosyl)-D-galacturonate + Pectate (R02361, EC 4.2.2.2). Catalysed by pectate lyase: 125186349, 125191084, 125195236, 125195982, 125196392, 125196544, 125196674, 125198419, 125198571, 125198607, 125198694, 125198819, 125200849, 125201830, 125203597, 125203961, 125205276, 125205428, 125205656, 125205860, 125206012, 125207850, 125209140, 125211900, 125212535, 125215179, 125218444, 125220897, 125222956.
* (S)-Lactate <=> Pyruvate. (S)-Lactate + NAD+ <=> Pyruvate + NADH + H+ (R00703, EC 1.1.1.27). Catalysed by L-lactate dehydrogenase: 125191666, 125192441.
* 6-Hydroxyhexanoic acid <=> Adipate semialdehyde. 6-Hydroxyhexanoic acid + NADP+ <=> Adipate semialdehyde + NADPH + H+ (R05231, EC 1.1.1.2). Catalysed by alcohol dehydrogenase (NADP+): 125193148, 125201378, 125212961, 125217853, 125223205.
* LL-2,6-Diaminoheptanedioate <=> meso-2,6-Diaminoheptanedioate (R02735, EC 5.1.1.7). Catalysed by diaminopimelate epimerase: 125208942.
* meso-2,6-Diaminoheptanedioate <=> L-Lysine. meso-2,6-Diaminoheptanedioate <=> L-Lysine + CO2 (R00451, EC 4.1.1.20). Catalysed by diaminopimelate decarboxylase: 125214985, 125224097.
* 3-Hydroxy-3-(4-methylpent-3-en-1-yl)glutaryl-CoA <=> 7-Methyl-3-oxo-6-octenoyl-CoA. 3-Hydroxy-3-(4-methylpent-3-en-1-yl)glutaryl-CoA <=> 7-Methyl-3-oxo-6-octenoyl-CoA + Acetate (R08090, EC 4.1.3.4). Catalysed by hydroxymethylglutaryl-CoA lyase: 125187991, 125196310, 125196656.
* (2E)-5-Methylhexa-2,4-dienoyl-CoA <=> 3-Hydroxy-5-methylhex-4-enoyl-CoA. (2E)-5-Methylhexa-2,4-dienoyl-CoA + H2O <=> 3-Hydroxy-5-methylhex-4-enoyl-CoA (R08093, EC 4.2.1.17). Catalysed by enoyl-CoA hydratase: ECHIA.
* O-Phospho-L-serine <=> 3-Phosphonooxypyruvate. O-Phospho-L-serine + 2-Oxoglutarate <=> 3-Phosphonooxypyruvate + L-Glutamate (R04173, EC 2.6.1.52). Catalysed by phosphoserine aminotransferase: 125205866.
* 2,3,4,5-Tetrahydrodipicolinate <=> (2S,4S)-4-Hydroxy-2,3,4,5-tetrahydrodipicolinate. 2,3,4,5-Tetrahydrodipicolinate + NAD+ + H2O <=> (2S,4S)-4-Hydroxy-2,3,4,5-tetrahydrodipicolinate + NADH + H+ (R04198, EC 1.17.1.8). Catalysed by 4-hydroxy-tetrahydrodipicolinate reductase: 125188619, 125201346.
* 2,3,4,5-Tetrahydrodipicolinate <=> (2S,4S)-4-Hydroxy-2,3,4,5-tetrahydrodipicolinate. 2,3,4,5-Tetrahydrodipicolinate + NADP+ + H2O <=> (2S,4S)-4-Hydroxy-2,3,4,5-tetrahydrodipicolinate + NADPH + H+ (R04199, EC 1.17.1.8). Catalysed by 4-hydroxy-tetrahydrodipicolinate reductase: 125188619, 125201346.
* Chloroacetaldehyde <=> Chloroacetic acid. Chloroacetaldehyde + NAD+ + H2O <=> Chloroacetic acid + NADH + H+ (R05286, EC 1.2.1.3). Catalysed by aldehyde dehydrogenase (NAD+): 125201933, ALDH2B7, 125204180, 125209037, ALDH3F1, 125214559, 125220705, 125221212, 125221214, 125221545, 125222771, 125223625.
* trans-3-Chloro-2-propene-1-ol <=> trans-3-Chloroallyl aldehyde. trans-3-Chloro-2-propene-1-ol + NAD+ <=> trans-3-Chloroallyl aldehyde + NADH + H+ (R05233, EC 1.1.1.1). Catalysed by alcohol dehydrogenase: 125188942, 125216349, 125216350, 125223071, 125223072; S-(hydroxymethyl)glutathione dehydrogenase / alcohol dehydrogenase: 125197986, 125202459, 125217545, 125217546, 125217547, 125222537, 125222746, 125223826.
* trans-3-Chloroallyl aldehyde <=> trans-3-Chloroacrylic acid. trans-3-Chloroallyl aldehyde + H2O <=> trans-3-Chloroacrylic acid + 2 H+ (R05237, EC 1.2.1.3). Catalysed by aldehyde dehydrogenase (NAD+): 125201933, ALDH2B7, 125204180, 125209037, ALDH3F1, 125214559, 125220705, 125221212, 125221214, 125221545, 125222771, 125223625.
* cis-3-Chloro-2-propene-1-ol <=> cis-3-Chloroallyl aldehyde. cis-3-Chloro-2-propene-1-ol + NAD+ <=> cis-3-Chloroallyl aldehyde + NADH + H+ (R05234, EC 1.1.1.1). Catalysed by alcohol dehydrogenase: 125188942, 125216349, 125216350, 125223071, 125223072; S-(hydroxymethyl)glutathione dehydrogenase / alcohol dehydrogenase: 125197986, 125202459, 125217545, 125217546, 125217547, 125222537, 125222746, 125223826.
* cis-3-Chloroallyl aldehyde <=> cis-3-Chloroacrylic acid. cis-3-Chloroallyl aldehyde + H2O <=> cis-3-Chloroacrylic acid + 2 H+ (R05238, EC 1.2.1.3). Catalysed by aldehyde dehydrogenase (NAD+): 125201933, ALDH2B7, 125204180, 125209037, ALDH3F1, 125214559, 125220705, 125221212, 125221214, 125221545, 125222771, 125223625.
* 1-Hydroxymethylnaphthalene <=> 1-Naphthaldehyde. 1-Hydroxymethylnaphthalene + NAD+ <=> 1-Naphthaldehyde + NADH + H+ (R06917, EC 1.1.1.1). Catalysed by alcohol dehydrogenase: 125188942, 125216349, 125216350, 125223071, 125223072; S-(hydroxymethyl)glutathione dehydrogenase / alcohol dehydrogenase: 125197986, 125202459, 125217545, 125217546, 125217547, 125222537, 125222746, 125223826.
* (2-Naphthyl)methanol <=> 2-Naphthaldehyde. (2-Naphthyl)methanol + NAD+ <=> 2-Naphthaldehyde + NADH + H+ (R06927, EC 1.1.1.1). Catalysed by alcohol dehydrogenase: 125188942, 125216349, 125216350, 125223071, 125223072; S-(hydroxymethyl)glutathione dehydrogenase / alcohol dehydrogenase: 125197986, 125202459, 125217545, 125217546, 125217547, 125222537, 125222746, 125223826.
* 2-Phenylacetamide <=> Phenylacetic acid. 2-Phenylacetamide + H2O <=> Phenylacetic acid + Ammonia (R02540, EC 3.5.1.4). Catalysed by amidase: 125190782, AMI1.
* Benzamide <=> Benzoate. Benzamide + H2O <=> Benzoate + Ammonia (R05590, EC 3.5.1.4). Catalysed by amidase: 125190782, AMI1.
* (R)-Lactate <=> Methylglyoxal. (R)-Lactate <=> Methylglyoxal + H2O (R09796, EC 4.2.1.130). Catalysed by D-lactate dehydratase: DJ1D (125215131).

Other genes on the map
* 125204870: isoprenylcysteine alpha-carbonyl methylesterase ICME-like [K15889; EC 3.1.1.-]
* 125205340: probable isoprenylcysteine alpha-carbonyl methylesterase ICMEL2 [K15889; EC 3.1.1.-]
* 125219189: probable isoprenylcysteine alpha-carbonyl methylesterase ICMEL2 [K15889; EC 3.1.1.-]

Modules complete in this genome
* Pentose phosphate pathway (Pentose phosphate cycle) (M00004)
* Pentose phosphate pathway, oxidative phase, glucose-6P => ribulose-5P (M00006)
* Pentose phosphate pathway, non-oxidative phase, fructose-6P => ribose-5P (M00007)
* C4-dicarboxylic acid cycle, phosphoenolpyruvate carboxykinase type (M00170)
* C4-dicarboxylic acid cycle, NAD - malic enzyme type (M00171)
* C4-dicarboxylic acid cycle, NADP - malic enzyme type (M00172)
* Assimilatory nitrate reduction, nitrate => ammonia (M00531)
* CAM (Crassulacean acid metabolism), dark (M00168)
* Reductive pentose phosphate cycle (Calvin cycle) (M00165)
* CAM (Crassulacean acid metabolism), light (M00169)
